# Cardiolipin Biosynthesis CL(i-13:0/i-24:0/i-12:0/a-17:0) (SMP0060612, PW061562)

Organism: Homo sapiens
Category: Disease

## Summary
Cardiolipin (CL) is an important component of the inner mitochondrial membrane where it constitutes about 20% of the total lipid composition. It is essential for the optimal function of numerous enzymes that are involved in mitochondrial energy metabolism. (Wikipedia) Cardiolipin biosynthesis occurs mainly in the mitochondria, but there also exists an alternative synthesis route for CDP-diacylglycerol that takes place in the endoplasmic reticulum. This second route may supplement this pathway. All membrane-localized enzymes are coloured dark green in the image. First, dihydroxyacetone phosphate (or glycerone phosphate) from glycolysis is used by the cytosolic enzyme glycerol-3-phosphate dehydrogenase [NAD(+)] to synthesize sn-glycerol 3-phosphate. Second, the mitochondrial outer membrane enzyme glycerol-3-phosphate acyltransferase esterifies an acyl-group to the sn-1 position of sn-glycerol 3-phosphate to form 1-acyl-sn-glycerol 3-phosphate (lysophosphatidic acid or LPA). Third, the enzyme 1-acyl-sn-glycerol-3-phosphate acyltransferase converts LPA into phosphatidic acid (PA or 1,2-diacyl-sn-glycerol 3-phosphate) by esterifying an acyl-group to the sn-2 position of the glycerol backbone. PA is then transferred to the inner mitochondrial membrane to continue cardiolipin synthesis. Fourth, magnesium-dependent phosphatidate cytidylyltransferase catalyzes the conversion of PA into CDP-diacylglycerol. Fifth, CDP-diacylglycerol--glycerol-3-phosphate 3-phosphatidyltransferase synthesizes phosphatidylglycerophosphate (PGP). Sixth, phosphatidylglycerophosphatase and protein-tyrosine phosphatase dephosphorylates PGP to form phosphatidylglycerol (PG). Last, cardiolipin synthase catalyzes the synthesis of cardiolipin by transferring a phosphatidyl group from a second CDP-diacylglycerol to PG. It requires a divalent metal cation cofactor. Newly synthesized cardiolipins undergo remodeling, a process carried out by the enzyme tafazzin. A mutated tafazzin gene disrupts this post-synthetic remodeling and causes Barth syndrome (BTHS), an X-linked human disease (PMID: 16973164). BTHS patients seem to lack acyl specificity and consequently, many potential cardiolipin species can exist (PMID: 16226238).

## Steps
1. NADH + Dihydroxyacetone phosphate + Hydrogen Ion => NAD + Glycerol 3-phosphate; catalysed by Glycerol-3-phosphate dehydrogenase [NAD(+)], cytoplasmic (GPD1)
2. Isotridecanoyl-CoA + Glycerol 3-phosphate => Coenzyme A + LPA(i-13:0/0:0); catalysed by Glycerol-3-phosphate acyltransferase 1, mitochondrial (GPAM)
3. Isotetracosanoyl-CoA + LPA(i-13:0/0:0) => Coenzyme A + PA(i-13:0/i-24:0); catalysed by 1-acyl-sn-glycerol-3-phosphate acyltransferase epsilon (AGPAT5)
4. Cytidine triphosphate + PA(i-13:0/i-24:0) => CDP-DG(i-13:0/i-24:0) + Pyrophosphate; catalysed by Phosphatidate cytidylyltransferase 2 (CDS2); EC 2.7.7.41
5. CDP-DG(i-13:0/i-24:0) + Glycerol 3-phosphate => Cytidine monophosphate + PGP(i-13:0/i-24:0); catalysed by CDP-diacylglycerol--glycerol-3-phosphate 3-phosphatidyltransferase, mitochondrial (PGS1); EC 2.7.8.5
6. Water + PGP(i-13:0/i-24:0) => PG(i-13:0/i-24:0) + Phosphate; catalysed by Phosphatidylglycerophosphatase and protein-tyrosine phosphatase 1 (PTPMT1)
7. CDP-DG(i-12:0/a-17:0) + PG(i-13:0/i-24:0) => Cytidine monophosphate + CL(i-13:0/i-24:0/i-12:0/a-17:0); catalysed by Cardiolipin synthase (CRLS1)

## Linked pathways
Glycolysis via Dihydroxyacetone phosphate

## Proteins
Phosphatidate cytidylyltransferase 2 (CDS2, O95674); Cardiolipin synthase (CRLS1, Q9UJA2); CDP-diacylglycerol--glycerol-3-phosphate 3-phosphatidyltransferase, mitochondrial (PGS1, Q32NB8); Glycerol-3-phosphate acyltransferase 1, mitochondrial (GPAM, Q9HCL2); Glycerol-3-phosphate dehydrogenase [NAD(+)], cytoplasmic (GPD1, P21695); Phosphatidylglycerophosphatase and protein-tyrosine phosphatase 1 (PTPMT1, Q8WUK0); 1-acyl-sn-glycerol-3-phosphate acyltransferase epsilon (AGPAT5, Q9NUQ2)

## Metabolites
CDP-DG(i-12:0/a-17:0); CDP-DG(i-13:0/i-24:0); CL(i-13:0/i-24:0/i-12:0/a-17:0); Coenzyme A; Cytidine monophosphate; Cytidine triphosphate; Dihydroxyacetone phosphate; Glycerol 3-phosphate; Hydrogen Ion; Isotetracosanoyl-CoA; Isotridecanoyl-CoA; LPA(i-13:0/0:0); NAD; NADH; PA(i-13:0/i-24:0); PG(i-13:0/i-24:0); PGP(i-13:0/i-24:0); Phosphate; Pyrophosphate; Water

## References
PMID 16678169, PMID 21173190, PMID 22409430, PMID 18238778, PMID 16460752, PMID 24549054, PMID 7772607, PMID 14702039, PMID 17974005